Path2Models BMID000000140704: Phenylpropanoid biosynthesis
Organism: Mycobacterium sp. (strain MCS)
3 reactions and 1 gene.
The model assigns no subsystems; reactions are grouped by the KEGG pathway of their KEGG reaction, so a group may be only a fragment of its pathway. Arrows are two-way because the pipeline did not curate directions.

reaction | equation | compartment | EC | gene rule | PMID
Donor:hydrogen-peroxide oxidoreductase | 4-hydroxycinnamyl alcohol <-> p-hydroxyphenyl lignin | intracellular | 1.11.1.21, 1.11.1.7 | Mmcs_2682 | -
Donor:hydrogen-peroxide oxidoreductase | coniferol <-> guaiacyl lignin | intracellular | 1.11.1.21, 1.11.1.7 | Mmcs_2682 | -
Donor:hydrogen-peroxide oxidoreductase | sinapyl alcohol <-> syringal lignin | intracellular | 1.11.1.21, 1.11.1.7 | Mmcs_2682 | -